One subsystem of Path2Models BMID000000141576, a genome-scale metabolic model of Listeria monocytogenes serovar 1/2a (strain ATCC BAA-679 / EGD-e): 1 reaction and 1 gene.
The model assigns no subsystems; reactions are grouped by the KEGG pathway of their KEGG reaction, so a group may be only a fragment of its pathway. Arrows are two-way because the pipeline did not curate directions.

- CoA + 3-oxo-3-phenylpropionyl-CoA <-> acetyl-CoA(4-) + benzoyl-CoA in the intracellular. R05506 (EC 2.3.1.-, 2.3.1.16), encoded by lmo0431. KEGG R05506.

Subsystem: Ethylbenzene degradation